Bifidobacterium_18 (cgj-tang/MAMBO_MCMC_run): Arginine and proline metabolism
Organism: an organism or community that the file does not name
13 reactions and 10 genes.
The model file names no subsystems; reactions are grouped by the subsystem or pathway that their identifiers have in BiGG, VMH, KEGG or MetaCyc, so a group may be only a fragment of its pathway.

reaction | equation | compartment | EC | gene rule | PMID
rxn00929_c0: L-Proline:NAD+ 5-oxidoreductase | NAD + L-Proline <=> NADH + H+ + 1-Pyrroline-5-carboxylate | cytosol_0 | 1.5.1.2 | kb|g.3517.peg.1537 | -
rxn00931_c0: L-Proline:NADP+ 5-oxidoreductase | NADP + L-Proline <=> NADPH + H+ + 1-Pyrroline-5-carboxylate | cytosol_0 | 1.5.1.2 | kb|g.3517.peg.1537 | -
rxn01637_c0: N2-Acetyl-L-ornithine:2-oxoglutarate aminotransferase | 2-Oxoglutarate + N-Acetylornithine <=> L-Glutamate + 2-Acetamido-5-oxopentanoate | cytosol_0 | 2.6.1.11 | (kb|g.3517.peg.491) or (kb|g.3517.peg.682) | -
rxn00179_c0: ATP:L-glutamate 5-phosphotransferase | ATP + L-Glutamate + H+ <=> ADP + L-Glutamyl 5-phosphate | cytosol_0 | 2.7.2.11 | kb|g.3517.peg.1595 | -
rxn02373_c0: L-Glutamate-5-semialdehyde:NADP+ 5-oxidoreductase (phosphorylationg) | NADPH + L-Glutamyl 5-phosphate => NADP + Phosphate + L-Glutamate5-semialdehyde | cytosol_0 | 1.2.1.41 | kb|g.3517.peg.157 | -
rxn02374_c0: L-glutamate 5-semialdehyde dehydratase (spontaneous) | L-Glutamate5-semialdehyde => H2O + H+ + 1-Pyrroline-5-carboxylate | cytosol_0 | - | unknown gene | -
rxn00192_c0: Acetyl-CoA:L-glutamate N-acetyltransferase | Acetyl-CoA + L-Glutamate => CoA + H+ + N-Acetyl-L-glutamate | cytosol_0 | 2.3.1.1 | kb|g.3517.peg.240 | -
rxn01636_c0: N2-Acetyl-L-ornithine:L-glutamate N-acetyltransferase | L-Glutamate + N-Acetylornithine <=> Ornithine + N-Acetyl-L-glutamate | cytosol_0 | 2.3.1.35 | kb|g.3517.peg.240 | -
rxn01019_c0: Carbamoyl-phosphate:L-ornithine carbamoyltransferase | Ornithine + Carbamoylphosphate => Phosphate + 2 H+ + Citrulline | cytosol_0 | 2.1.3.3 | kb|g.3517.peg.380 | -
rxn00470_c0: L-Ornithine carboxy-lyase | Ornithine + H+ => CO2 + Putrescine | cytosol_0 | 4.1.1.17 | unknown gene | -
rxn01917_c0: ATP:N-acetyl-L-glutamate 5-phosphotransferase | ATP + H+ + N-Acetyl-L-glutamate <=> ADP + n-acetylglutamyl-phosphate | cytosol_0 | 2.7.2.8 | kb|g.3517.peg.360 | -
rxn02465_c0: N-Acetyl-L-glutamate-5-semialdehyde:NADP+ 5-oxidoreductase | NADPH + n-acetylglutamyl-phosphate => NADP + Phosphate + 2-Acetamido-5-oxopentanoate | cytosol_0 | 1.2.1.38 | kb|g.3517.peg.940 | -
rxn00002_c0: Urea-1-carboxylate amidohydrolase | H2O + 3 H+ + Allophanate => 2 CO2 + 2 NH3 | cytosol_0 | 3.5.1.54 | (kb|g.3517.peg.1521) and (kb|g.3517.peg.1521) | -